Cardiolipin Biosynthesis CL(18:4(6Z,9Z,12Z,15Z)/20:5(5Z,8Z,11Z,14Z,17Z)/22:6(4Z,7Z,10Z,13Z,16Z,19Z)/18:1(9Z)) (SMP0220430)

Organism: Homo sapiens
Category: Metabolite Pathway / Metabolic

Description:
Cardiolipin (CL) is an important component of the inner mitochondrial membrane where it constitutes about 20% of the total lipid composition. It is essential for the optimal function of numerous enzymes that are involved in mitochondrial energy metabolism (Wikipedia). Cardiolipin biosynthesis occurs mainly in the mitochondria, but there also exists an alternative synthesis route for CDP-diacylglycerol that takes place in the endoplasmic reticulum. This second route may supplement this pathway. All membrane-localized enzymes are coloured dark green in the image. First, dihydroxyacetone phosphate (or glycerone phosphate) from glycolysis is used by the cytosolic enzyme glycerol-3-phosphate dehydrogenase [NAD(+)] to synthesize sn-glycerol 3-phosphate. Second, the mitochondrial outer membrane enzyme glycerol-3-phosphate acyltransferase esterifies an acyl-group to the sn-1 position of sn-glycerol 3-phosphate to form 1-acyl-sn-glycerol 3-phosphate (lysophosphatidic acid or LPA). Third, the enzyme 1-acyl-sn-glycerol-3-phosphate acyltransferase converts LPA into phosphatidic acid (PA or 1,2-diacyl-sn-glycerol 3-phosphate) by esterifying an acyl-group to the sn-2 position of the glycerol backbone. PA is then transferred to the inner mitochondrial membrane to continue cardiolipin synthesis. Fourth, magnesium-dependent phosphatidate cytidylyltransferase catalyzes the conversion of PA into CDP-diacylglycerol. Fifth, CDP-diacylglycerol--glycerol-3-phosphate 3-phosphatidyltransferase synthesizes phosphatidylglycerophosphate (PGP). Sixth, phosphatidylglycerophosphatase and protein-tyrosine phosphatase dephosphorylates PGP to form phosphatidylglycerol (PG). Last, cardiolipin synthase catalyzes the synthesis of cardiolipin by transferring a phosphatidyl group from a second CDP-diacylglycerol to PG. It requires a divalent metal cation cofactor.

Proteins:
Glycerol-3-phosphate dehydrogenase [NAD(+)], cytoplasmic (GPD1, P21695); 1-Acyl-sn-glycerol-3-phosphate acyltransferase epsilon (AGPAT5, Q9NUQ2); Phosphatidate cytidylyltransferase 2 (CDS2, O95674); CDP-diacylglycerol--glycerol-3-phosphate 3-phosphatidyltransferase, mitochondrial (PGS1, Q32NB8); Phosphatidylglycerophosphatase and protein-tyrosine phosphatase 1 (PTPMT1, Q8WUK0); Cardiolipin synthase (CRLS1, Q9UJA2); Glycerol-3-phosphate acyltransferase

Genes in the diagram:
GPAM

Metabolites:
CDP-DG(22:6(4Z,7Z,10Z,13Z,16Z,19Z)/18:1(9Z)); Coenzyme A; Cytidine monophosphate; Cytidine triphosphate; Dihydroxyacetone phosphate; Eicosapentaenoyl-CoA; Glycerol 3-phosphate; Hydrogen Ion; LysoPA(18:4(6Z,9Z,12Z,15Z)/0:0); NAD; NADH; PA(18:4(6Z,9Z,12Z,15Z)/20:5(5Z,8Z,11Z,14Z,17Z)); PG(16:0/16:0); Phosphate; Pyrophosphate; Stearidonoyl-CoA; Water

Reactions among these elements:
1. Dihydroxyacetone phosphate + NADH => Glycerol 3-phosphate + NAD; catalyst: Glycerol-3-phosphate dehydrogenase [NAD(+)], cytoplasmic (GPD1)
2. Stearidonoyl-CoA + Glycerol 3-phosphate => Coenzyme A + LysoPA(18:4(6Z,9Z,12Z,15Z)/0:0); catalyst: Glycerol-3-phosphate acyltransferase (GPAM)
3. LysoPA(18:4(6Z,9Z,12Z,15Z)/0:0) + Eicosapentaenoyl-CoA => Coenzyme A + PA(18:4(6Z,9Z,12Z,15Z)/20:5(5Z,8Z,11Z,14Z,17Z)); catalyst: 1-Acyl-sn-glycerol-3-phosphate acyltransferase epsilon

References:
PMID 16678169, PMID 21173190, PMID 22409430, PMID 16460752, PMID 24549054, PMID 7772607, PMID 14702039, PMID 17974005